AGORA2 Campylobacter jejuni subsp jejuni LMG 23211, a genome-scale metabolic model of Campylobacter jejuni subsp jejuni LMG 23211: subsystems with one or two reactions

Ascorbate and aldarate metabolism
- 2-Dehydro-3-deoxy-L-pentonate => 2,5-Dioxopentanoate + H2O in the cytosol. 2-Dehydro-3-deoxy-L-arabinonate hydro-lyase (EC 4.2.1.43), encoded by CJE96_RS08260 or WP_002936419.1.

Benzoate degradation
- 2-Hydroxymuconate <=> 4-Oxalocrotonate in the cytosol. 4-oxalocrotonate tautomerase (EC 5.3.2.6), encoded by CJE96_RS06340.
- 2-Carboxy-2,5-dihydro-5-oxofuran-2-acetate + H+ => 5-Oxo-4,5-dihydrofuran-2-acetate + CO2 in the cytosol. 4-carboxymuconolactone decarboxylase (EC 4.1.1.44), encoded by WP_002937967.1.

Butanoate metabolism
- 2-Oxoglutarate + H+ + NADH <=> 2-hydroxyglutarate + NAD+ in the cytosol. 2-hydroxyglutarate dehydrogenase (EC 1.1.99.2), encoded by WP_004316396.1.

Aminobenzoate degradation
- 4-hydroxybenzoate + H+ <=> CO2 + Phenol in the cytosol. 4 hydroxybenzoate carboxy lyase phenol forming, encoded by WP_002937664.1 or CJE96_RS03990 or WP_002868953.1.
- Benzamide + H2O => benzoate + Ammonium in the cytosol. Acylamide aminohydrolase (EC 3.5.1.4), encoded by CJE96_RS02160.

Plant polysaccharide degradation
- Apigenin 7-O-beta-D-glucoside + UDP-apiose <=> Apigenin 7-O-[beta-D-apiosyl-(1->2)-beta-D-glucoside] + H+ + UDP in the cytosol. UDP-apiose:apigenin 7-O-beta-D-glucoside 2-O-beta-D-apiofuranosyltransferase, encoded by CJE96_RS02305.

Steroid metabolism
- Acetyl-CoA + cortisol <=> CoA + Hydrocortisone acetate in the cytosol. Acetyl-CoA:cortisol O-acetyltransferase, encoded by WP_002893248.1.

Fatty acid oxidation
- acyl carrier protein + Acetyl-CoA <=> Acetyl-ACP + CoA in the cytosol. Acetyl Coenzyme A Acp Transacylase (EC 2.3.1.38), encoded by (CJE96_RS06075 or CJE96_RS00640) and CJE96_RS02635.
- O2 + Palmitoyl-CoA (n-C16:0CoA) + All-trans-Retinol => Retinyl Palmitate + CoA + H2O in the cytosol. Palmitoyl-CoA:retinol O-acyltransferase, encoded by WP_004316741.1 or CJE96_RS03230.

Nucleotide salvage pathway
- Adenine + 5-Phospho-alpha-D-ribose 1-diphosphate => AMP + Diphosphate in the cytosol. Adenine Phosphoribosyltransferase (EC 2.4.2.7, 2.4.2.8), encoded by CJE96_RS07855 or WP_004316348.1.
- 5-Phospho-alpha-D-ribose 1-diphosphate + uracil => Diphosphate + UMP in the cytosol. uracil phosphoribosyltransferase (EC 2.4.2.9), encoded by unknown gene and (WP_002831283.1 or CJE96_RS03860).

Transport, extracellular
- Benzamide [extracellular space] <=> Benzamide [periplasm]. Benzamide diffusion extracellular to periplasm, no gene assigned.

C5-branched dibasic acid metabolism
- (3S)-Citryl-CoA <=> Acetyl-CoA + H+ + Oxaloacetate in the cytosol. (3S)-citryl-CoA oxaloacetate-lyase (acetyl-CoA-forming), encoded by CJE96_RS03920 or WP_032595074.1.

Toluene degradation
- 4-Methylmuconolactone <=> 3-Methylmuconolactone in the cytosol. 4-Carboxymethyl-4-methylbut-2-en-1,4-olide methylmutase, encoded by WP_002937894.1.

Squalene and cholesterol synthesis
- (R)-5-Diphosphomevalonate + ATP => ADP + CO2 + Isopentenyl diphosphate + phosphate in the cytosol. Diphosphomevalonate Decarboxylase, Cytosol, encoded by WP_002937794.1.
- Farnesyl diphosphate <=> alpha-Farnesene + Diphosphate in the cytosol. (2E,6E)-farnesyl-diphosphate diphosphate-lyase(alpha-farnesene-forming), encoded by CJE96_RS04750 or WP_002937385.1.

Bile acid metabolism
- Glycodeoxycholic Acid + H2O => deoxycholic acid + Glycine + H+ in the periplasm. Glycodeoxycholate hydrolysis by bile salt hydrolase (EC 3.5.1.24), periplasmatic, no gene assigned.
- H2O + Taurodeoxycholic acid => deoxycholic acid + Taurine in the periplasm. Taurodeoxycholate hydrolysis by bile salt hydrolase (EC 3.5.1.24), periplasmatic, no gene assigned.

tRNA Charging
- L-Glutamyl-tRNA(Glu) + H+ + NADPH => L-Glutamate 1-semialdehyde + NADP+ + tRNA (Glu) in the cytosol. glutamyl-tRNA reductase (EC 1.2.1.70), encoded by WP_004316527.1 or CJE96_RS07230.
- ATP + L-glutamate + tRNA (Glu) => AMP + L-Glutamyl-tRNA(Glu) + Diphosphate in the cytosol. Glutamyl-tRNA synthetase (EC 6.1.1.17), encoded by CJE96_RS03870.

Geraniol degradation
- ATP + cis-Geranyl-CoA + Bicarbonate <=> ADP + H+ + Isohexenyl-glutaconyl-CoA + phosphate in the cytosol. geranoyl-CoA:carbon-dioxide ligase (ADP-forming), encoded by CJE96_RS04555.
- H2O + NAD+ + trans-Citral <=> Geranic acid + 2 H+ + NADH in the cytosol. geranial:NAD+ oxidoreductase, encoded by CJE96_RS07030 or WP_002866058.1.

Taurine and hypotaurine metabolism
- L-cysteate(1-) + H+ => CO2 + Taurine in the cytosol. 3-Sulfoalanine Carboxy-Lyase (EC 4.1.1.15, 4.1.1.29), encoded by WP_032595244.1 or CJE96_RS00705.
- L-arginine + Taurine <=> Ornithine + Taurocyamine in the cytosol. L-arginine:taurine amidinotransferase, encoded by WP_002936866.1 or CJE96_RS06290.

Histone phosphorylation
- Protein serine <=> [Protein]-D-serine in the cytosol. [Protein]-L-serine epimerase, encoded by CJE96_RS04660 or WP_002937396.1.
- ATP + Protein histidine => ADP + H+ + Protein N-pros-phosphohistidine in the cytosol. ATP:protein-L-histidine N(pi)-phosphotransferase, encoded by CJE96_RS03235 or WP_004316739.1.

Limonene and pinene degradation
- cis-2-Methyl-5-isopropylhexa-2,5-dienal + H2O + NAD+ <=> cis-2-Methyl-5-isopropylhexa-2,5-dienoic acid + 2 H+ + NADH in the cytosol. cis-2-Methyl-5-isopropylhexa-2,5-dienal dehydrogenase, encoded by WP_002866058.1 or CJE96_RS07030.
- H2O + NAD+ + trans-2-Methyl-5-isopropylhexa-2,5-dienal <=> 2 H+ + NADH + trans-2-Methyl-5-isopropylhexa-2,5-dienoic acid in the cytosol. trans-2-Methyl-5-isopropylhexa-2,5-dienal dehydrogenase, encoded by CJE96_RS07030 or WP_002866058.1.

Naphthalene degradation
- 2-Methylnaphthalene + Fumarate => Naphthyl-2-methyl-succinic acid in the cytosol. Spore photoproduct lyase (EC 4.1.99.-), encoded by WP_002892393.1.

Cyanoamino acid metabolism
- (Z)-Phenylacetaldehyde oxime <=> Benzyl cyanide + H2O in the cytosol. (Z)-phenylacetaldehyde-oxime hydro-lyase, encoded by CJE96_RS07750 or WP_004316385.1.

Oxidative phosphorylation
- H2O + Diphosphate => H+ + 2 phosphate in the cytosol. Inorganic Diphosphatase (EC 3.6.1.1), encoded by WP_002855031.1 or CJE96_RS01675.

Carbon fixation in photosynthetic organisms
- H2O + Sedoheptulose 1,7-bisphosphate => phosphate + Sedoheptulose 7-phosphate in the cytosol. Sedoheptulose 1,7-bisphosphate 1-phosphohydrolase, encoded by CJE96_RS02995.

Starch and sucrose metabolism
- 2 Sucrose <=> 1F-beta-D-Fructosylsucrose + D-glucose in the cytosol. Sucrose:sucrose 1F-beta-D-fructosyltransferase, encoded by WP_002893963.1 or CJE96_RS05230 or WP_002937238.1.

Isoquinoline alkaloid biosynthesis
- S-Adenosyl-L-methionine + Phospholipid olefinic fatty acid <=> S-Adenosyl-L-homocysteine + H+ + Phospholipid methylene fatty acid in the cytosol. S-Adenosyl-L-methionine:unsaturated-phospholipid methyltransferase, encoded by CJE96_RS06095.

Selenoamino acid metabolism
- ATP + H+ + selenate => Adenylylselenate + Diphosphate in the cytosol. Selenate Adenylyltransferase (EC 2.7.7.4), encoded by WP_002937317.1.
- ATP + H2O + Selenide => AMP + phosphate + Selenophosphate in the cytosol. Selenophosphate Synthase (EC 2.7.9.3), encoded by CJE96_RS07905.

Bile acid synthesis
- NAD+ + 5beta-cholestane-3alpha,7alpha,26-triol <=> H+ + NADH + 3alpha,7alpha-dihydroxy-5beta-cholestan-26-al in the cytosol. Alcohol Dehydrogenase Bile Acid Biosynthesis, encoded by WP_002938815.1 or CJE96_RS06430.